One subsystem of Path2Models BMID000000142298, a genome-scale metabolic model of Bordetella bronchiseptica (strain MO149): 31 reactions and 25 genes.
The model assigns no subsystems; reactions are grouped by the KEGG pathway of their KEGG reaction, so a group may be only a fragment of its pathway. Arrows are two-way because the pipeline did not curate directions.

- H2O + D-glyceraldehyde 3-phosphate + L-tryptophan zwitterion <-> L-serine + (1S,2R)-1-C-(indol-3-yl)glycerol 3-phosphate(2-) in the intracellular. L-serine hydro-lyase [adding 1-C-(indol-3-yl)glycerol 3-phosphate; L-tryptophan and glyceraldehyde-3-phosphate-forming] (EC 4.2.1.20), encoded by BN115_3445 or BN115_3446. KEGG R02722.
- indole + D-glyceraldehyde 3-phosphate <-> (1S,2R)-1-C-(indol-3-yl)glycerol 3-phosphate(2-) in the intracellular. (1S,2R)-1-C-(indol-3-yl)glycerol 3-phosphate D-glyceraldehyde-3-phosphate-lyase (EC 4.1.2.8, 4.2.1.20), encoded by BN115_3445. KEGG R02340.
- H(+) + 1-(2-carboxylatophenylamino)-1-deoxy-D-ribulose 5-phosphate(3-) <-> CO(2) + H2O + (1S,2R)-1-C-(indol-3-yl)glycerol 3-phosphate(2-) in the intracellular. 1-(2-Carboxyphenylamino)-1-deoxy-D-ribulose-5-phosphate carboxy-lyase(cyclizing) (EC 4.1.1.48), encoded by BN115_4305. KEGG R03508.
- H(+) + prephenate <-> CO(2) + H2O + keto-phenylpyruvate in the intracellular. prephenate hydro-lyase (decarboxylating; phenylpyruvate-forming) (EC 1.3.1.12, 4.2.1.51, 4.2.1.91), encoded by BN115_3259. KEGG R01373.
- H(+) + L-arogenate(1-) <-> CO(2) + H2O + L-phenylalanine in the intracellular. L-arogenate hydro-lyase (decarboxylating; L-phenylalanine-forming) (EC 4.2.1.51, 4.2.1.91), encoded by BN115_3259. KEGG R00691.
- prephenate + NAD(+) <-> NADH(2-) + CO(2) + 3-(4-hydroxyphenyl)pyruvate in the intracellular. Prephenate:NAD+ oxidoreductase(decarboxylating) (EC 1.3.1.12, 1.3.1.43, 1.3.1.52), encoded by BN115_3258. KEGG R01728.
- 2-oxoglutarate + L-tyrosine zwitterion <-> 3-(4-hydroxyphenyl)pyruvate + L-glutamate in the intracellular. L-tyrosine:2-oxoglutarate aminotransferase (EC 2.6.1.1, 2.6.1.5, 2.6.1.57, 2.6.1.9), encoded by BN115_0995 or BN115_1845 or BN115_3293 or BN115_4399 or BN115_1980 or BN115_4524 or BN115_1124 or BN115_2824. KEGG R00734.
- CO(2) + 3-(4-hydroxyphenyl)pyruvate + NADPH <-> NADP(+) + prephenate in the intracellular. Prephenate:NADP+ oxidoreductase(decarboxylating) (EC 1.3.1.13, 1.3.1.43), encoded by BN115_3258. KEGG R01730.
- H(+) + NADPH + 3-Dehydroshikimate <-> NADP(+) + shikimate in the intracellular. Shikimate:NADP+ 3-oxidoreductase (EC 1.1.1.25, 1.1.1.282), encoded by BN115_4073. KEGG R02413.
- H(+) + 3-phosphoshikimate + ADP <-> ATP + shikimate in the intracellular. ATP:shikimate 3-phosphotransferase (EC 2.7.1.71), encoded by BN115_0069. KEGG R02412.
- 3-Dehydroshikimate + pyrroloquinoline quinol(3-) <-> pyrroloquinoline quinone + shikimate in the intracellular. Shikimate:pyrroloquinoline-quinone 3-oxidoreductase (EC 1.1.5.8, 1.1.99.25), encoded by BN115_4073. KEGG R02415.
- H(+) + NADH(2-) + 3-Dehydroshikimate <-> shikimate + NAD(+) in the intracellular. shikimate:NAD+ 3-oxidoreductase (EC 1.1.1.-, 1.1.1.25, 1.1.1.282), encoded by BN115_4073. KEGG R06847.
- H2O + NAD(+) + L-phenylalanine <-> H(+) + NADH(2-) + NH4(+) + keto-phenylpyruvate in the intracellular. L-phenylalanine:NAD+ oxidoreductase (deaminating) (EC 1.4.1.20, 1.4.1.9), encoded by BN115_0995 or BN115_1124 or BN115_1845 or BN115_1980 or BN115_2824 or BN115_3293 or BN115_4399 or BN115_4524. KEGG R00688.
- H(+) + anthranilate + H2O + pyruvate <-> NH4(+) + chorismate(2-) in the intracellular. chorismate pyruvate-lyase (amino-accepting; anthranilate-forming) (EC 4.1.3.27), encoded by BN115_4302 or BN115_4303. KEGG R00985.
- chorismate(2-) + phosphate <-> 5-O-(1-carboxylatovinyl)-3-phosphonatoshikimate in the intracellular. 5-O-(1-Carboxyvinyl)-3-phosphoshikimate phosphate-lyase (chorismate-forming) (EC 4.2.3.5), encoded by BN115_2925. KEGG R01714.
- 3-phosphoshikimate + phosphoenolpyruvate <-> 5-O-(1-carboxylatovinyl)-3-phosphonatoshikimate + phosphate in the intracellular. Phosphoenolpyruvate:3-phosphoshikimate 5-O-(1-carboxyvinyl)-transferase (EC 2.5.1.19), encoded by BN115_3257. KEGG R03460.
- H(+) + anthranilate + pyruvate + L-glutamate <-> chorismate(2-) + L-glutamine zwitterion in the intracellular. Chorismate pyruvate-lyase (amino-accepting) (EC 4.1.3.27), encoded by BN115_4302 or BN115_4303. KEGG R00986.
- chorismate(2-) <-> prephenate in the intracellular. Chorismate pyruvatemutase (EC 5.4.99.5), encoded by BN115_3259. KEGG R01715.
- oxaloacetate + L-arogenate(1-) <-> L-aspartate(1-) + prephenate in the intracellular. L-arogenate:2-oxoglutarate aminotransferase (EC 2.6.1.57, 2.6.1.78), encoded by BN115_1124 or BN115_2824. KEGG R01731.
- 2-oxoglutarate + L-arogenate(1-) <-> prephenate + L-glutamate in the intracellular. L-arogenate:2-oxoglutarate aminotransferase (EC 2.6.1.79), encoded by BN115_1124 or BN115_2824. KEGG R07276.
- 2-oxoglutarate + L-phenylalanine <-> keto-phenylpyruvate + L-glutamate in the intracellular. L-Phenylalanine:2-oxoglutarate aminotransferase (EC 2.6.1.1, 2.6.1.24, 2.6.1.42, 2.6.1.5, 2.6.1.57, 2.6.1.58, 2.6.1.60, 2.6.1.7, 2.6.1.9), encoded by BN115_1124 or BN115_2824 or BN115_1980 or BN115_4524 or BN115_0995 or BN115_1845 or BN115_3293 or BN115_4399. KEGG R00694.
- H2O + dioxygen + L-phenylalanine <-> NH4(+) + keto-phenylpyruvate + hydrogen peroxide in the intracellular. L-Phenylalanine:oxygen oxidoreductase (deaminating) (EC 1.4.3.2), encoded by BN115_0995 or BN115_1124 or BN115_1845 or BN115_1980 or BN115_2824 or BN115_3293 or BN115_4399 or BN115_4524. KEGG R00689.
- H(+) + H2O + dioxygen + L-tyrosine zwitterion <-> H(+) + NH4(+) + 3-(4-hydroxyphenyl)pyruvate + hydrogen peroxide in the intracellular. L-Tyrosine:oxygen oxidoreductase (deaminating) (EC 1.4.3.2), encoded by BN115_0995 or BN115_1124 or BN115_1845 or BN115_1980 or BN115_2824 or BN115_3293 or BN115_4399 or BN115_4524. KEGG R00729.
- pyruvate + L-tyrosine zwitterion <-> 3-(4-hydroxyphenyl)pyruvate + L-alanine zwitterion in the intracellular. L-tyrosine:pyruvate aminotransferase (EC 2.6.1.58), encoded by BN115_0995 or BN115_1124 or BN115_1845 or BN115_1980 or BN115_2824 or BN115_3293 or BN115_4399 or BN115_4524. KEGG R09254.
- pyruvate + L-phenylalanine <-> keto-phenylpyruvate + L-alanine zwitterion in the intracellular. L-phenylalanine:pyruvate aminotransferase (EC 2.6.1.58), encoded by BN115_0995 or BN115_1124 or BN115_1845 or BN115_1980 or BN115_2824 or BN115_3293 or BN115_4399 or BN115_4524. KEGG R00692.
- H2O + L-tryptophan zwitterion <-> indole + L-serine in the intracellular. L-serine hydro-lyase (adding indole; L-tryptophan-forming) (EC 4.2.1.122, 4.2.1.20), encoded by BN115_3446 or BN115_3445. KEGG R00674.
- H2O + D-erythrose 4-phosphate(2-) + phosphoenolpyruvate <-> 7-phospho-2-dehydro-3-deoxy-D-arabino-heptonate + phosphate in the intracellular. Phosphoenolpyruvate:D-erythrose-4-phosphate C-(1-carboxyvinyl)transferase (phosphate hydrolysing, 2-carboxy-2-oxoethyl-forming) (EC 2.5.1.54, 4.1.2.15), encoded by BN115_2692 or BN115_3102. KEGG R01826.
- (-)-3-dehydroquinate + phosphate <-> 7-phospho-2-dehydro-3-deoxy-D-arabino-heptonate in the intracellular. 2-Dehydro-3-deoxy-D-arabino-heptonate 7-phosphate phosphate-lyase (cyclyzing) (EC 4.2.3.4, 4.6.1.3), encoded by BN115_0070. KEGG R03083.
- anthranilate + 5-phosphoribosyl diphosphate <-> diphosphate(3-) + N-(5-phosphonato-beta-D-ribosyl)anthranilate in the intracellular. N-(5-Phospho-D-ribosyl)anthranilate:pyrophosphate phosphoribosyl-transferase (EC 2.4.2.18), encoded by BN115_4304. KEGG R01073.
- N-(5-phosphonato-beta-D-ribosyl)anthranilate <-> 1-(2-carboxylatophenylamino)-1-deoxy-D-ribulose 5-phosphate(3-) in the intracellular. N-(5-Phospho-beta-D-ribosyl)anthranilate ketol-isomerase (EC 5.3.1.24), encoded by BN115_2897. KEGG R03509.
- H2O + 3-Dehydroshikimate <-> (-)-3-dehydroquinate in the intracellular. 3-Dehydroquinate hydro-lyase (EC 4.2.1.10), encoded by BN115_4067. KEGG R03084.

Genes: BN115_3445, BN115_3446, BN115_0995, BN115_1845, BN115_3293, BN115_4399, BN115_1980, BN115_4524, BN115_1124, BN115_2824, BN115_2692, BN115_3102, BN115_2925, BN115_4305, BN115_2897, BN115_4304, BN115_4302, BN115_4303, BN115_3259, BN115_3258, BN115_3257, BN115_0069, BN115_4073, BN115_4067, BN115_0070

Subsystem: Phenylalanine, tyrosine and tryptophan biosynthesis